One subsystem of ec042 (PaulineGHG/aucomana), a genome-scale metabolic model of an organism or community that the file does not name: 3 reactions and 5 genes.

1. lactoylglutathione lyase
   (R)-S-lactoylglutathione ⇌ glutathione + methylglyoxal  (cytosol)
   Genes: (EC042_1820) or (EC042_0185)

2. probable hydroxyacylglutathione hydrolase
   (R)-S-lactoylglutathione + H2O → H+ + glutathione + (R)-lactate  (cytosol)
   Genes: (EC042_0205) or (EC042_1018)

3. (R)-lactate:ferricytochrome-c 2-oxidoreductase
   (R)-lactate + 2 an oxidized c-type cytochrome → pyruvate + 2 a reduced c-type cytochrome + 2 H+  (cytosol)
   Genes: EC042_1854

Subsystem: PWY-5386-1